Biosynthesis of cofactors - Endosymbiont of unidentified scaly snail isolate Monju (part 1 of 2)
KEGG pathway enm01240
Organism: Endosymbiont of unidentified scaly snail isolate Monju (Prokaryotes > Bacteria > other Gammaproteobacteria > unclassified Gammaproteobacteria)
Genes are placed on KEGG's reference pathway by orthology. The organism may not use every step.
Class: Pathway map

Heme biosynthesis, plants and bacteria, glutamate => heme (module M00121, complete in this genome)
Step 1: L-Glutamate => L-Glutamyl-tRNA(Glu). tRNA(Glu) + L-Glutamate + ATP <=> L-Glutamyl-tRNA(Glu) + Diphosphate + AMP (R05578, EC 6.1.1.17). Catalysed by glutamyl-tRNA synthetase: gltX (EBS_1131).
Step 2: L-Glutamyl-tRNA(Glu) => (S)-4-Amino-5-oxopentanoate. L-Glutamyl-tRNA(Glu) + NADPH + H+ <=> (S)-4-Amino-5-oxopentanoate + tRNA(Glu) + NADP+ (R04109, EC 1.2.1.70). Catalysed by glutamyl-tRNA reductase: hemA (EBS_0158).
Step 3: (S)-4-Amino-5-oxopentanoate => 5-Aminolevulinate. 5-Aminolevulinate <=> (S)-4-Amino-5-oxopentanoate (R02272, EC 5.4.3.8). Catalysed by glutamate-1-semialdehyde 2,1-aminomutase: hemL (EBS_2050).
Step 4: 5-Aminolevulinate => Porphobilinogen. 2 5-Aminolevulinate <=> Porphobilinogen + 2 H2O (R00036, EC 4.2.1.24). Catalysed by porphobilinogen synthase: hemB (EBS_0073).
Step 5: Porphobilinogen => Hydroxymethylbilane. 4 Porphobilinogen + H2O <=> Hydroxymethylbilane + 4 Ammonia (R00084, EC 2.5.1.61). Catalysed by hydroxymethylbilane synthase: hemC (EBS_0098).
Step 6: Hydroxymethylbilane => Uroporphyrinogen III. Hydroxymethylbilane <=> Uroporphyrinogen III + H2O (R03165, EC 4.2.1.75). Catalysed by uroporphyrinogen-III synthase: hemD (EBS_0097).
Step 7: Uroporphyrinogen III => Coproporphyrinogen III. Uroporphyrinogen III <=> Coproporphyrinogen III + 4 CO2 (R03197, EC 4.1.1.37). Catalysed by uroporphyrinogen decarboxylase: hemE (EBS_2348).
Step 8: Coproporphyrinogen III => Protoporphyrinogen IX. Coproporphyrinogen III + Oxygen <=> Protoporphyrinogen IX + 2 CO2 + 2 H2O (R03220, EC 1.3.3.3). Catalysed by coproporphyrinogen III oxidase: hemF (EBS_0102). Alternatively: Coproporphyrinogen III + 2 S-Adenosyl-L-methionine <=> Protoporphyrinogen IX + 2 CO2 + 2 L-Methionine + 2 5'-Deoxyadenosine (R06895, EC 1.3.98.3). Catalysed by oxygen-independent coproporphyrinogen III oxidase: EBS_1039.
Step 9: Protoporphyrinogen IX => Protoporphyrin. Protoporphyrinogen IX + 3 Acceptor <=> Protoporphyrin + 3 Reduced acceptor (R12605, EC 1.3.99.-). Catalysed by protoporphyrinogen IX oxidase: EBS_2044.
Step 10: Protoporphyrin => Heme. Protoporphyrin + Fe2+ <=> Heme + 2 H+ (R00310, EC 4.98.1.1). Catalysed by protoporphyrin/coproporphyrin ferrochelatase: hemH (EBS_1860).

Pimeloyl-ACP biosynthesis, BioC-BioH pathway, malonyl-ACP => pimeloyl-ACP (module M00572, complete in this genome)
Step 1: Malonyl-[acyl-carrier protein] => Malonyl-[acp] methyl ester. S-Adenosyl-L-methionine + Malonyl-[acyl-carrier protein] <=> S-Adenosyl-L-homocysteine + Malonyl-[acp] methyl ester (R09543, EC 2.1.1.197). Catalysed by malonyl-CoA O-methyltransferase: bioC (EBS_0238).
Step 2: Malonyl-[acp] methyl ester => 3-Ketoglutaryl-[acp] methyl ester. Malonyl-[acp] methyl ester + Malonyl-[acyl-carrier protein] <=> 3-Ketoglutaryl-[acp] methyl ester + CO2 + Acyl-carrier protein (R10115, EC 2.3.1.179). Catalysed by 3-oxoacyl-[acyl-carrier-protein] synthase II: fabF (EBS_1197).
Step 3: 3-Ketoglutaryl-[acp] methyl ester => 3-Hydroxyglutaryl-[acp] methyl ester. 3-Ketoglutaryl-[acp] methyl ester + NADPH + H+ <=> 3-Hydroxyglutaryl-[acp] methyl ester + NADP+ (R10116, EC 1.1.1.100). Catalysed by 3-oxoacyl-[acyl-carrier protein] reductase: EBS_1199.
Step 4: 3-Hydroxyglutaryl-[acp] methyl ester => Enoylglutaryl-[acp] methyl ester. 3-Hydroxyglutaryl-[acp] methyl ester <=> Enoylglutaryl-[acp] methyl ester + H2O (R10117, EC 4.2.1.59). Catalysed by 3-hydroxyacyl-[acyl-carrier-protein] dehydratase: fabZ (EBS_0726).
Step 5: Enoylglutaryl-[acp] methyl ester => Glutaryl-[acp] methyl ester. Enoylglutaryl-[acp] methyl ester + NADPH + H+ <=> Glutaryl-[acp] methyl ester + NADP+ (R10118, EC 1.3.1.10). Catalysed by enoyl-[acyl-carrier protein] reductase I: fabI (EBS_1357).
Step 6: Glutaryl-[acp] methyl ester => 3-Ketopimeloyl-[acp] methyl ester. Glutaryl-[acp] methyl ester + Malonyl-[acyl-carrier protein] <=> 3-Ketopimeloyl-[acp] methyl ester + CO2 + Acyl-carrier protein (R10119, EC 2.3.1.179). Catalysed by 3-oxoacyl-[acyl-carrier-protein] synthase II: fabF.
Step 7: 3-Ketopimeloyl-[acp] methyl ester => 3-Hydroxypimeloyl-[acp] methyl ester. 3-Ketopimeloyl-[acp] methyl ester + NADPH + H+ <=> 3-Hydroxypimeloyl-[acp] methyl ester + NADP+ (R10120, EC 1.1.1.100). Catalysed by 3-oxoacyl-[acyl-carrier protein] reductase: EBS_1199.
Step 8: 3-Hydroxypimeloyl-[acp] methyl ester => Enoylpimeloyl-[acp] methyl ester. 3-Hydroxypimeloyl-[acp] methyl ester <=> Enoylpimeloyl-[acp] methyl ester + H2O (R10121, EC 4.2.1.59). Catalysed by 3-hydroxyacyl-[acyl-carrier-protein] dehydratase: fabZ.
Step 9: Enoylpimeloyl-[acp] methyl ester => Pimeloyl-[acyl-carrier protein] methyl ester. Enoylpimeloyl-[acp] methyl ester + NADPH + H+ <=> Pimeloyl-[acyl-carrier protein] methyl ester + NADP+ (R10122, EC 1.3.1.10). Catalysed by enoyl-[acyl-carrier protein] reductase I: fabI.
Step 10: Pimeloyl-[acyl-carrier protein] methyl ester => Pimeloyl-[acyl-carrier protein]. Pimeloyl-[acyl-carrier protein] methyl ester + H2O <=> Pimeloyl-[acyl-carrier protein] + Methanol (R09725, EC 3.1.1.85). Catalysed by pimeloyl-[acyl-carrier protein] methyl ester esterase: bioH (EBS_0237).

Riboflavin biosynthesis, plants and bacteria, GTP => riboflavin/FMN/FAD (module M00125, complete in this genome)
Step 1: GTP => 2,5-Diamino-6-(5-phospho-D-ribosylamino)pyrimidin-4(3H)-one. GTP + 4 H2O <=> Formate + 2,5-Diamino-6-(5-phospho-D-ribosylamino)pyrimidin-4(3H)-one + 2 Orthophosphate (R00425, EC 3.5.4.25). Catalysed by 3,4-dihydroxy 2-butanone 4-phosphate synthase / GTP cyclohydrolase II: ribA (EBS_1624).
Step 2: 2,5-Diamino-6-(5-phospho-D-ribosylamino)pyrimidin-4(3H)-one => 5-Amino-6-(5'-phosphoribosylamino)uracil. 2,5-Diamino-6-(5-phospho-D-ribosylamino)pyrimidin-4(3H)-one + H2O <=> 5-Amino-6-(5'-phosphoribosylamino)uracil + Ammonia (R03459, EC 3.5.4.26). Catalysed by diaminohydroxyphosphoribosylaminopyrimidine deaminase / 5-amino-6-(5-phosphoribosylamino)uracil reductase: ribD (EBS_0767).
Step 3: 5-Amino-6-(5'-phosphoribosylamino)uracil => 5-Amino-6-(5'-phospho-D-ribitylamino)uracil. 5-Amino-6-(5'-phospho-D-ribitylamino)uracil + NADP+ <=> 5-Amino-6-(5'-phosphoribosylamino)uracil + NADPH + H+ (R03458, EC 1.1.1.193). Catalysed by diaminohydroxyphosphoribosylaminopyrimidine deaminase / 5-amino-6-(5-phosphoribosylamino)uracil reductase: ribD.
Step 4: 5-Amino-6-(5'-phospho-D-ribitylamino)uracil => 5-Amino-6-(1-D-ribitylamino)uracil. 5-Amino-6-(5'-phospho-D-ribitylamino)uracil + H2O <=> 5-Amino-6-(1-D-ribitylamino)uracil + Orthophosphate (R07280, EC 3.1.3.104). Catalysed by FMN hydrolase / 5-amino-6-(5-phospho-D-ribitylamino)uracil phosphatase: EBS_0363.
Step 5: New starting compound: D-Ribulose 5-phosphate => L-3,4-Dihydroxybutan-2-one 4-phosphate. D-Ribulose 5-phosphate <=> L-3,4-Dihydroxybutan-2-one 4-phosphate + Formate (R07281, EC 4.1.99.12). Catalysed by 3,4-dihydroxy 2-butanone 4-phosphate synthase / GTP cyclohydrolase II: ribA.
Step 6: 5-Amino-6-(1-D-ribitylamino)uracil + L-3,4-Dihydroxybutan-2-one 4-phosphate => 6,7-Dimethyl-8-(D-ribityl)lumazine. 5-Amino-6-(1-D-ribitylamino)uracil + L-3,4-Dihydroxybutan-2-one 4-phosphate <=> 6,7-Dimethyl-8-(D-ribityl)lumazine + 2 H2O + Orthophosphate (R04457, EC 2.5.1.78). Catalysed by 6,7-dimethyl-8-ribityllumazine synthase: ribH (EBS_1623).
Step 7: 6,7-Dimethyl-8-(D-ribityl)lumazine => Riboflavin. 2 6,7-Dimethyl-8-(D-ribityl)lumazine <=> Riboflavin + 5-Amino-6-(1-D-ribitylamino)uracil (R00066, EC 2.5.1.9). Catalysed by riboflavin synthase: ribE (EBS_0862).
Step 8: Riboflavin => FMN. ATP + Riboflavin <=> ADP + FMN (R00549, EC 2.7.1.26). Catalysed by riboflavin kinase / FMN adenylyltransferase: ribF (EBS_0571).
Step 9: FMN => FAD. ATP + FMN <=> Diphosphate + FAD (R00161, EC 2.7.7.2). Catalysed by riboflavin kinase / FMN adenylyltransferase: ribF.

Siroheme biosynthesis, glutamyl-tRNA => siroheme (module M00846, complete in this genome)
Step 1: L-Glutamyl-tRNA(Glu) => (S)-4-Amino-5-oxopentanoate. Reaction R04109 (hemA), as in step 2 of module M00121.
Step 2: (S)-4-Amino-5-oxopentanoate => 5-Aminolevulinate. Reaction R02272 (hemL), as in step 3 of module M00121.
Step 3: 5-Aminolevulinate => Porphobilinogen. Reaction R00036 (hemB), as in step 4 of module M00121.
Step 4: Porphobilinogen => Hydroxymethylbilane. Reaction R00084 (hemC), as in step 5 of module M00121.
Step 5: Hydroxymethylbilane => Uroporphyrinogen III. Reaction R03165 (hemD), as in step 6 of module M00121.
Step 6: Uroporphyrinogen III => Precorrin 2. 2 S-Adenosyl-L-methionine + Uroporphyrinogen III <=> 2 S-Adenosyl-L-homocysteine + Precorrin 2 (R03194, EC 2.1.1.107). Catalysed by uroporphyrin-III C-methyltransferase / precorrin-2 dehydrogenase / sirohydrochlorin ferrochelatase: csyG (EBS_0880); uroporphyrin-III C-methyltransferase: cobA (EBS_1580); uroporphyrin-III C-methyltransferase: hemX (EBS_0096).
Step 7: Precorrin 2 => Sirohydrochlorin. Precorrin 2 + NAD+ <=> Sirohydrochlorin + NADH + H+ (R03947, EC 1.3.1.76). Catalysed by uroporphyrin-III C-methyltransferase / precorrin-2 dehydrogenase / sirohydrochlorin ferrochelatase: csyG.
Step 8: Sirohydrochlorin => Siroheme. Siroheme + 2 H+ <=> Fe2+ + Sirohydrochlorin (R02864, EC 4.99.1.4). Catalysed by uroporphyrin-III C-methyltransferase / precorrin-2 dehydrogenase / sirohydrochlorin ferrochelatase: csyG; sirohydrochlorin ferrochelatase: cbiX (EBS_0826).

Tetrahydrofolate biosynthesis, GTP => THF (module M00126, complete in this genome)
Step 1: GTP => Formamidopyrimidine nucleoside triphosphate. GTP + H2O <=> Formamidopyrimidine nucleoside triphosphate (R00428, EC 3.5.4.16). Catalysed by GTP cyclohydrolase IB: EBS_1618.
Step 2: Formamidopyrimidine nucleoside triphosphate => 2,5-Diaminopyrimidine nucleoside triphosphate. Formamidopyrimidine nucleoside triphosphate + H2O <=> 2,5-Diaminopyrimidine nucleoside triphosphate + Formate (R05046, EC 3.5.4.16). Catalysed by GTP cyclohydrolase IB: EBS_1618.
Step 3: 2,5-Diaminopyrimidine nucleoside triphosphate <=> 2,5-Diamino-6-(5'-triphosphoryl-3',4'-trihydroxy-2'-oxopentyl)-amino-4-oxopyrimidine (R05048, EC 3.5.4.16). Catalysed by GTP cyclohydrolase IB: EBS_1618.
Step 4: 2,5-Diamino-6-(5'-triphosphoryl-3',4'-trihydroxy-2'-oxopentyl)-amino-4-oxopyrimidine => 7,8-Dihydroneopterin 3'-triphosphate. 7,8-Dihydroneopterin 3'-triphosphate + H2O <=> 2,5-Diamino-6-(5'-triphosphoryl-3',4'-trihydroxy-2'-oxopentyl)-amino-4-oxopyrimidine (R04639, EC 3.5.4.16). Catalysed by GTP cyclohydrolase IB: EBS_1618.
Step 5: 7,8-Dihydroneopterin 3'-triphosphate => Dihydroneopterin phosphate. 7,8-Dihydroneopterin 3'-triphosphate + H2O <=> Dihydroneopterin phosphate + Diphosphate (R04638, EC 3.6.1.67). Catalysed by dihydroneopterin triphosphate diphosphatase: ntpA (EBS_1670).
Step 6: Dihydroneopterin phosphate => 7,8-Dihydroneopterin. Reaction R04621. No gene is listed for this step.
Step 7: 7,8-Dihydroneopterin => 6-(Hydroxymethyl)-7,8-dihydropterin. 7,8-Dihydroneopterin <=> Glycolaldehyde + 6-(Hydroxymethyl)-7,8-dihydropterin (R03504, EC 4.1.2.25). Catalysed by 7,8-dihydroneopterin aldolase/epimerase/oxygenase: folB (EBS_0537).
Step 8: 6-(Hydroxymethyl)-7,8-dihydropterin => 6-Hydroxymethyl-7,8-dihydropterin diphosphate. ATP + 6-(Hydroxymethyl)-7,8-dihydropterin <=> AMP + 6-Hydroxymethyl-7,8-dihydropterin diphosphate (R03503, EC 2.7.6.3). Catalysed by 2-amino-4-hydroxy-6-hydroxymethyldihydropteridine diphosphokinase: EBS_0538, EBS_1436.
Step 9: From the product of step 7: 6-(Hydroxymethyl)-7,8-dihydropterin => Dihydropteroate. 6-(Hydroxymethyl)-7,8-dihydropterin + 4-Aminobenzoate <=> Dihydropteroate + H2O (R03066, EC 2.5.1.15). Catalysed by dihydropteroate synthase: folP (EBS_1508).
Step 10: From the product of step 8: 6-Hydroxymethyl-7,8-dihydropterin diphosphate => Dihydropteroate. 6-Hydroxymethyl-7,8-dihydropterin diphosphate + 4-Aminobenzoate <=> Diphosphate + Dihydropteroate (R03067, EC 2.5.1.15). Catalysed by dihydropteroate synthase: folP.
Step 11: Dihydropteroate => Dihydrofolate. ATP + Dihydropteroate + L-Glutamate <=> ADP + Orthophosphate + Dihydrofolate (R02237, EC 6.3.2.12, 6.3.2.17). Catalysed by dihydrofolate synthase / folylpolyglutamate synthase: folC (EBS_1221).
Step 12: Dihydrofolate <=> Tetrahydrofolate. Tetrahydrofolate + NAD+ <=> Dihydrofolate + NADH + H+ (R00936, EC 1.5.1.3). Catalysed by dihydrofolate reductase: folA (EBS_2160). Alternatively: Tetrahydrofolate + NADP+ <=> Dihydrofolate + NADPH + H+ (R00939, EC 1.5.1.3). Catalysed by dihydrofolate reductase: folA.

Pyrimidine ribonucleotide biosynthesis, UMP => UDP/UTP,CDP/CTP (module M00052, complete in this genome)
Step 1: UMP <=> UDP. ATP + UMP <=> ADP + UDP (R00158, EC 2.7.4.22). Catalysed by uridylate kinase: pyrH (EBS_0717).
Step 2: UDP <=> UTP. ATP + UDP <=> ADP + UTP (R00156, EC 2.7.4.6). Catalysed by nucleoside-diphosphate kinase: ndk (EBS_0973).
Step 3: UTP => CTP. ATP + UTP + Ammonia <=> ADP + Orthophosphate + CTP (R00571, EC 6.3.4.2). Catalysed by CTP synthase: pyrG (EBS_1338). Alternatively: ATP + UTP + L-Glutamine + H2O <=> ADP + Orthophosphate + CTP + L-Glutamate (R00573, EC 6.3.4.2). Catalysed by CTP synthase: pyrG.
Step 4: CTP <=> CDP. ATP + CDP <=> ADP + CTP (R00570, EC 2.7.4.6). Catalysed by nucleoside-diphosphate kinase: ndk.

NAD biosynthesis, aspartate => quinolinate => NAD (module M00115, complete in this genome)
Step 1: L-Aspartate => Iminoaspartate. L-Aspartate + Oxygen <=> Iminoaspartate + Hydrogen peroxide (R00481, EC 1.4.3.16). Catalysed by L-aspartate oxidase: nadB (EBS_1190).
Step 2: Iminoaspartate => Quinolinate. Quinolinate + 2 H2O + Orthophosphate <=> Iminoaspartate + Glycerone phosphate (R04292, EC 2.5.1.72). Catalysed by quinolinate synthase: nadA (EBS_0863).
Step 3: Quinolinate => Nicotinate D-ribonucleotide. Nicotinate D-ribonucleotide + Diphosphate + CO2 <=> Quinolinate + 5-Phospho-alpha-D-ribose 1-diphosphate (R03348, EC 2.4.2.19). Catalysed by nicotinate-nucleotide pyrophosphorylase (carboxylating): nadC (EBS_0580).
Step 4: Nicotinate D-ribonucleotide => Deamino-NAD+. ATP + Nicotinate D-ribonucleotide <=> Diphosphate + Deamino-NAD+ (R03005, EC 2.7.7.18). Catalysed by nicotinate-nucleotide adenylyltransferase: nadD (EBS_2261).
Step 5: Deamino-NAD+ => NAD+. ATP + Deamino-NAD+ + L-Glutamine + H2O <=> AMP + Diphosphate + NAD+ + L-Glutamate (R00257, EC 6.3.5.1). Catalysed by NAD+ synthase (glutamine-hydrolysing): nadE (EBS_0460).

Coenzyme A biosynthesis, pantothenate => CoA (module M00120, complete in this genome)
Step 1: Pantothenate => D-4'-Phosphopantothenate. ATP + Pantothenate <=> ADP + D-4'-Phosphopantothenate (R03018, EC 2.7.1.33). Catalysed by type III pantothenate kinase: coaX (EBS_2030).
Step 2: D-4'-Phosphopantothenate => (R)-4'-Phosphopantothenoyl-L-cysteine. CTP + D-4'-Phosphopantothenate + L-Cysteine <=> CMP + Diphosphate + (R)-4'-Phosphopantothenoyl-L-cysteine (R04231, EC 6.3.2.5). Catalysed by phosphopantothenoylcysteine decarboxylase / phosphopantothenate---cysteine ligase: coaC (EBS_0291).
Step 3: (R)-4'-Phosphopantothenoyl-L-cysteine => Pantetheine 4'-phosphate. (R)-4'-Phosphopantothenoyl-L-cysteine <=> Pantetheine 4'-phosphate + CO2 (R03269, EC 4.1.1.36). Catalysed by phosphopantothenoylcysteine decarboxylase / phosphopantothenate---cysteine ligase: coaC.
Step 4: Pantetheine 4'-phosphate => Dephospho-CoA. ATP + Pantetheine 4'-phosphate <=> Diphosphate + Dephospho-CoA (R03035, EC 2.7.7.3). Catalysed by pantetheine-phosphate adenylyltransferase: coaD (EBS_0275).
Step 5: Dephospho-CoA => CoA. ATP + Dephospho-CoA <=> ADP + CoA (R00130, EC 2.7.1.24). Catalysed by dephospho-CoA kinase: coaE (EBS_0446).

Biotin biosynthesis, pimeloyl-ACP/CoA => biotin (module M00123, complete in this genome)
Step 1: Pimeloyl-[acyl-carrier protein] => 8-Amino-7-oxononanoate. Pimeloyl-[acyl-carrier protein] + L-Alanine <=> 8-Amino-7-oxononanoate + Acyl-carrier protein + CO2 (R10124, EC 2.3.1.47). Catalysed by 8-amino-7-oxononanoate synthase: bioF (EBS_0236).
Step 2: New starting compound: Pimeloyl-CoA => 8-Amino-7-oxononanoate. Pimeloyl-CoA + L-Alanine <=> 8-Amino-7-oxononanoate + CoA + CO2 (R03210, EC 2.3.1.47). Catalysed by 8-amino-7-oxononanoate synthase: bioF.
Step 3: 8-Amino-7-oxononanoate => 7,8-Diaminononanoate. S-Adenosyl-L-methionine + 8-Amino-7-oxononanoate <=> S-Adenosyl-4-methylthio-2-oxobutanoate + 7,8-Diaminononanoate (R03231, EC 2.6.1.62). Catalysed by adenosylmethionine---8-amino-7-oxononanoate aminotransferase: bioA (EBS_1302).
Step 4: 7,8-Diaminononanoate => Dethiobiotin. ATP + 7,8-Diaminononanoate + CO2 <=> ADP + Orthophosphate + Dethiobiotin (R03182, EC 6.3.3.3). Catalysed by dethiobiotin synthetase: bioD (EBS_0239).
Step 5: Dethiobiotin => Biotin. Dethiobiotin + Sulfur donor + 2 S-Adenosyl-L-methionine + 2 e- + 2 H+ <=> Biotin + 2 L-Methionine + 2 5'-Deoxyadenosine (R01078, EC 2.8.1.6). Catalysed by biotin synthase: bioB (EBS_0235).

Molybdenum cofactor biosynthesis, GTP => molybdenum cofactor (module M00880, complete in this genome)
Step 1: GTP => (8S)-3',8-Cyclo-7,8-dihydroguanosine 5'-triphosphate. GTP + S-Adenosyl-L-methionine + Reduced acceptor <=> (8S)-3',8-Cyclo-7,8-dihydroguanosine 5'-triphosphate + 5'-Deoxyadenosine + L-Methionine + Acceptor (R09394, EC 4.1.99.22). Catalysed by GTP 3',8-cyclase: EBS_1425.
Step 2: (8S)-3',8-Cyclo-7,8-dihydroguanosine 5'-triphosphate => Precursor Z. (8S)-3',8-Cyclo-7,8-dihydroguanosine 5'-triphosphate + H2O <=> Precursor Z + Diphosphate (R11372, EC 4.6.1.17). Catalysed by cyclic pyranopterin monophosphate synthase: moaC (EBS_2331).
Step 3: Precursor Z => Molybdopterin. Precursor Z + 2 Thiocarboxy-[sulfur-carrier protein] <=> Molybdopterin + 2 Sulfur-carrier protein (R09395, EC 2.8.1.12). Catalysed by molybdopterin synthase catalytic subunit: moaE (EBS_0316).
Step 4: Molybdopterin => Adenylated molybdopterin. ATP + Molybdopterin <=> Diphosphate + Adenylated molybdopterin (R09726, EC 2.7.7.75). Catalysed by molybdopterin adenylyltransferase: moaB (EBS_0313).
Step 5: Adenylated molybdopterin => Molybdoenzyme molybdenum cofactor. Adenylated molybdopterin + Molybdate <=> Molybdoenzyme molybdenum cofactor + AMP + H2O (R09735, EC 2.10.1.1). Catalysed by molybdopterin molybdotransferase: EBS_0314, EBS_0986.

Adenine ribonucleotide biosynthesis, IMP => ADP,ATP (module M00049, complete in this genome)
Step 1: IMP => N6-(1,2-Dicarboxyethyl)-AMP. GTP + IMP + L-Aspartate <=> GDP + Orthophosphate + N6-(1,2-Dicarboxyethyl)-AMP (R01135, EC 6.3.4.4). Catalysed by adenylosuccinate synthase: purA (EBS_0857).
Step 2: N6-(1,2-Dicarboxyethyl)-AMP => AMP. N6-(1,2-Dicarboxyethyl)-AMP <=> Fumarate + AMP (R01083, EC 4.3.2.2). Catalysed by adenylosuccinate lyase: purB (EBS_1092).
Step 3: AMP => ADP. ATP + AMP <=> 2 ADP (R00127, EC 2.7.4.3). Catalysed by adenylate kinase: EBS_0122, EBS_1405, EBS_1406.
Step 4: ADP => ATP. ATP + NDP <=> ADP + Nucleoside triphosphate (R00331, EC 2.7.4.6). Catalysed by nucleoside-diphosphate kinase: ndk.

Lipoic acid biosynthesis, plants and bacteria, octanoyl-ACP => dihydrolipoyl-E2/H (module M00881, complete in this genome)
Step 1: Octanoyl-[acp] => [Lipoyl-carrier protein E2]-N6-octanoyl-L-lysine. Octanoyl-[acp] + Lipoyl-carrier protein E2 <=> [Lipoyl-carrier protein E2]-N6-octanoyl-L-lysine + Acyl-carrier protein (R12427, EC 2.3.1.181). Catalysed by lipoyl(octanoyl) transferase: lipB (EBS_0137).
Step 2: [Lipoyl-carrier protein E2]-N6-octanoyl-L-lysine => Enzyme N6-(dihydrolipoyl)lysine. [Lipoyl-carrier protein E2]-N6-octanoyl-L-lysine + [Fe-S] cluster scaffold protein carrying a [4Fe-4S]2+ cluster + 2 S-Adenosyl-L-methionine + 2 Reduced [2Fe-2S] ferredoxin + 8 H+ <=> Enzyme N6-(dihydrolipoyl)lysine + [Fe-S] cluster scaffold protein + 2 Hydrogen sulfide + 4 Fe2+ + 2 L-Methionine + 2 5'-Deoxyadenosine + 2 Oxidized [2Fe-2S] ferredoxin (R12423, EC 2.8.1.8). Catalysed by lipoyl synthase: lipA (EBS_0136).
Step 3: From the substrate of step 1: Octanoyl-[acp] => [Glycine cleavage system H]-N6-octanoyl-L-lysine. Octanoyl-[acp] + Glycine cleavage system H <=> [Glycine cleavage system H]-N6-octanoyl-L-lysine + Acyl-carrier protein (R12428, EC 2.3.1.181). Catalysed by lipoyl(octanoyl) transferase: lipB.
Step 4: [Glycine cleavage system H]-N6-octanoyl-L-lysine => Dihydrolipoylprotein. [Glycine cleavage system H]-N6-octanoyl-L-lysine + [Fe-S] cluster scaffold protein carrying a [4Fe-4S]2+ cluster + 2 S-Adenosyl-L-methionine + 2 Reduced [2Fe-2S] ferredoxin + 8 H+ <=> Dihydrolipoylprotein + [Fe-S] cluster scaffold protein + 2 Hydrogen sulfide + 4 Fe2+ + 2 L-Methionine + 2 5'-Deoxyadenosine + 2 Oxidized [2Fe-2S] ferredoxin (R12424, EC 2.8.1.8). Catalysed by lipoyl synthase: lipA.

Glutathione biosynthesis, glutamate => glutathione (module M00118, complete in this genome)
Step 1: L-Glutamate => gamma-L-Glutamyl-L-cysteine. ATP + L-Glutamate + L-Cysteine <=> ADP + Orthophosphate + gamma-L-Glutamyl-L-cysteine (R00894, EC 6.3.2.2). Catalysed by glutamate---cysteine ligase: gshA (EBS_1678).
